One subsystem of Bradyrhizobium japonicum USDA 110 (ModelSEED/ProjectNotebooks), a genome-scale metabolic model of Bradyrhizobium diazoefficiens USDA 110: 19 reactions and 26 genes.
The model file names no subsystems; reactions are grouped by the subsystem or pathway that their identifiers have in BiGG, VMH, KEGG or MetaCyc, so a group may be only a fragment of its pathway.

1. glycolaldehyde:NAD+ oxidoreductase, EC 1.2.1.21
   Glycolaldehyde + NAD + H2O <-> 2 H+ + NADH + Glycolate  (cytosol)
   Genes: GAP

2. (S)-2-Hydroxy-acid:oxygen 2-oxidoreductase, EC 1.1.3.15
   O2 + Glycolate -> Glyoxalate + H2O2  (cytosol)
   Genes: peg_7543

3. (3S)-3-Carboxy-3-hydroxypropanoyl-CoA glyoxylate-lyase, EC 4.1.3.24
   Malyl-CoA <-> Glyoxalate + Acetyl-CoA  (cytosol)
   Genes: peg_499

4. Isocitrate glyoxylate-lyase, EC 4.1.3.1
   Isocitrate <-> Glyoxalate + Succinate  (cytosol)
   Genes: peg_2455

5. Glycolate:NADP+ oxidoreductase, EC 1.1.1.26, 1.1.1.79
   NADP + Glycolate <-> H+ + NADPH + Glyoxalate  (cytosol)
   Genes: peg_766

6. 4-Hydroxy-2-oxoglutarate glyoxylate-lyase, EC 4.1.3.16, 4.1.3.42
   4-Hydroxy-2-oxoglutarate <-> Glyoxalate + Pyruvate  (cytosol)
   Genes: peg_3923

7. Glycolate:NAD+ oxidoreductase, EC 1.1.1.26, 1.1.1.29, 1.1.99.14
   NAD + Glycolate <-> H+ + Glyoxalate + NADH  (cytosol)
   Genes: peg_766

8. Glyoxylate carboxy-lyase (dimerizing), EC 4.1.1.47
   H+ + 2 Glyoxalate -> Tartronate semialdehyde + CO2  (cytosol)
   Genes: peg_3157 or peg_3166

9. Hydroxypyruvate ketol-isomerase, EC 5.3.1.22
   Hydroxypyruvate <-> Tartronate semialdehyde  (cytosol)
   Genes: peg_2929 or peg_3167

10. (R)-Glycerate:NADP+ oxidoreductase, EC 1.1.1.60
   NADP + Glycerate <-> H+ + NADPH + Tartronate semialdehyde  (cytosol)
   Genes: peg_3168 or peg_3740 or peg_2928

11. (R)-Glycerate:NAD+ oxidoreductase, EC 1.1.1.60
   NAD + Glycerate <-> H+ + Tartronate semialdehyde + NADH  (cytosol)
   Genes: peg_3168 or peg_3740 or peg_2928

12. meso-Tartaric acid:NAD+ oxidoreductase, EC 1.1.1.93
   NAD + meso-Tartrate <-> H+ + Oxaloglycolate + NADH  (cytosol)
   Genes: peg_2916 or peg_6570

13. tartrate dehydrogenase, EC 1.1.1.93
   NAD + Tartrate <-> H+ + Oxaloglycolate + NADH  (cytosol)
   Genes: peg_2916 or peg_6570

14. 2-Phosphoglycolate phosphohydrolase, EC 3.1.3.18
   2-Phosphoglycolate + H2O -> H+ + Phosphate + Glycolate  (cytosol)
   Genes: peg_3754

15. (R)-3-Hydroxybutanoyl-CoA:NADP+ oxidoreductase, EC 1.1.1.36
   NADP + (R)-3-Hydroxybutanoyl-CoA <-> H+ + NADPH + Acetoacetyl-CoA  (cytosol)
   Genes: peg_225 or peg_3725

16. L-Glutamate:ferredoxin oxidoreductase (transaminating), EC 1.4.7.1
   2 L-Glutamate + 2 Oxidizedferredoxin <-> 2 H+ + L-Glutamine + 2-Oxoglutarate + 2 Reducedferredoxin  (cytosol)
   Genes: peg_99

17. 10-Formyltetrahydrofolate amidohydrolase, EC 3.5.1.10
   H2O + 10-Formyltetrahydrofolate -> H+ + Formate + Tetrahydrofolate  (cytosol)
   Genes: peg_5955

18. Formate:NAD+ oxidoreductase, EC 1.17.1.9, 1.2.1.2
   NAD + Formate -> CO2 + NADH  (cytosol)
   Genes: peg_3135 or peg_288 or peg_2310 or peg_280

19. hydrogen-peroxide:hydrogen-peroxide oxidoreductase, EC 1.11.1.21, 1.11.1.6
   2 H2O2 -> 2 H2O + O2  (cytosol)
   Genes: peg_778 or peg_6251

Genes: GAP, peg_499, peg_7543, peg_2455, peg_766, peg_3923, peg_2916, peg_6570, peg_3754, peg_2929, peg_3167, peg_3135, peg_288, peg_2310, peg_280, peg_225, peg_3725, peg_3168, peg_3740, peg_2928, peg_99, peg_5955, peg_3157, peg_3166, peg_778, peg_6251

Subsystem: Glyoxylate and dicarboxylate metabolism